# Cardiolipin Biosynthesis CL(i-13:0/14:0/i-15:0/19:0) (PW316322)

Organism: Mus musculus
Category: Metabolic
Propagated by homology from PW233270

## Description
Cardiolipin (CL) is an important component of the inner mitochondrial membrane where it constitutes about 20% of the total lipid composition. It is essential for the optimal function of numerous enzymes that are involved in mitochondrial energy metabolism (Wikipedia). Cardiolipin biosynthesis occurs mainly in the mitochondria, but there also exists an alternative synthesis route for CDP-diacylglycerol that takes place in the endoplasmic reticulum. This second route may supplement this pathway. All membrane-localized enzymes are coloured dark green in the image. First, dihydroxyacetone phosphate (or glycerone phosphate) from glycolysis is used by the cytosolic enzyme glycerol-3-phosphate dehydrogenase [NAD(+)] to synthesize sn-glycerol 3-phosphate. Second, the mitochondrial outer membrane enzyme glycerol-3-phosphate acyltransferase esterifies an acyl-group to the sn-1 position of sn-glycerol 3-phosphate to form 1-acyl-sn-glycerol 3-phosphate (lysophosphatidic acid or LPA). Third, the enzyme 1-acyl-sn-glycerol-3-phosphate acyltransferase converts LPA into phosphatidic acid (PA or 1,2-diacyl-sn-glycerol 3-phosphate) by esterifying an acyl-group to the sn-2 position of the glycerol backbone. PA is then transferred to the inner mitochondrial membrane to continue cardiolipin synthesis. Fourth, magnesium-dependent phosphatidate cytidylyltransferase catalyzes the conversion of PA into CDP-diacylglycerol. Fifth, CDP-diacylglycerol--glycerol-3-phosphate 3-phosphatidyltransferase synthesizes phosphatidylglycerophosphate (PGP). Sixth, phosphatidylglycerophosphatase and protein-tyrosine phosphatase dephosphorylates PGP to form phosphatidylglycerol (PG). Last, cardiolipin synthase catalyzes the synthesis of cardiolipin by transferring a phosphatidyl group from a second CDP-diacylglycerol to PG. It requires a divalent metal cation cofactor.